# Lysine degradation - Azospirillum sp. TSA2s
KEGG pathway azp00310
Organism: Azospirillum sp. TSA2s (Prokaryotes > Bacteria > Alphaproteobacteria > Azospirillum)
The steps and any description are KEGG's general ones. This genome's genes are matched to them by orthology.
Only part of this genome's gene assignments is listed here.
Class: Metabolism > Amino acid metabolism

## Reactions
- 5-Aminopentanoate <=> 5-Oxopentanoate. 5-Aminopentanoate + 2-Oxoglutarate <=> 5-Oxopentanoate + L-Glutamate (R02274, EC 2.6.1.48). Catalysed by 4-aminobutyrate aminotransferase / (S)-3-amino-2-methylpropionate transaminase / 5-aminovalerate transaminase: gabT (E6C67_15140).
- [Dihydrolipoyllysine-residue succinyltransferase] S-glutaryldihydrolipoyllysine => Glutaryl-CoA. Glutaryl-CoA + Enzyme N6-(dihydrolipoyl)lysine <=> CoA + [Dihydrolipoyllysine-residue succinyltransferase] S-glutaryldihydrolipoyllysine (R02571, EC 2.3.1.61). Catalysed by 2-oxoglutarate dehydrogenase E2 component (dihydrolipoamide succinyltransferase): odhB (E6C67_26070).
- Acetoacetate + Butanoyl-CoA => Acetoacetyl-CoA. Butanoyl-CoA + Acetoacetate <=> Butanoic acid + Acetoacetyl-CoA (R01365, EC 2.8.3.9). Catalysed by acetate CoA/acetoacetate CoA-transferase beta subunit: E6C67_00245.
- 4-Trimethylammoniobutanal => 4-Trimethylammoniobutanoate. 4-Trimethylammoniobutanal + NAD+ + H2O <=> 4-Trimethylammoniobutanoate + NADH + H+ (R03283, EC 1.2.1.3). Catalysed by aldehyde dehydrogenase (NAD+): E6C67_10095, E6C67_12115.
